# Fatty acid metabolism - Rickettsia oklahomensis
KEGG pathway rof01212
Organism: Rickettsia oklahomensis (Prokaryotes > Bacteria > Alphaproteobacteria > Rickettsia)
Derived from the reference map by orthology, which does not show that the pathway is active here.
Only part of this genome's gene assignments is listed here.
Class: Pathway map

Fatty acid biosynthesis, elongation (module M00083, complete in this genome)
1. Acetyl-[acyl-carrier protein] + Malonyl-[acyl-carrier protein] => Acetoacetyl-[acp]. Acetyl-[acyl-carrier protein] + Malonyl-[acyl-carrier protein] <=> Acetoacetyl-[acp] + CO2 + Acyl-carrier protein (R04355, EC 2.3.1.179). Catalysed by 3-oxoacyl-[acyl-carrier-protein] synthase II: fabF (AAGW17_00830).
2. Acetoacetyl-[acp] => (3R)-3-Hydroxybutanoyl-[acyl-carrier protein]. Reaction R04533.
3. (3R)-3-Hydroxybutanoyl-[acyl-carrier protein] => But-2-enoyl-[acyl-carrier protein]. (3R)-3-Hydroxybutanoyl-[acyl-carrier protein] <=> But-2-enoyl-[acyl-carrier protein] + H2O (R04428, EC 4.2.1.59). Catalysed by 3-hydroxyacyl-[acyl-carrier-protein] dehydratase: fabZ (AAGW17_01580).
4. But-2-enoyl-[acyl-carrier protein] => Butyryl-[acp]. Butyryl-[acp] + NAD+ <=> But-2-enoyl-[acyl-carrier protein] + NADH + H+ (R04429, EC 1.3.1.9). Catalysed by enoyl-[acyl-carrier protein] reductase I: fabI (AAGW17_03575). Alternatively: Butyryl-[acp] + NADP+ <=> But-2-enoyl-[acyl-carrier protein] + NADPH + H+ (R04430, EC 1.3.1.10). Catalysed by enoyl-[acyl-carrier protein] reductase I: fabI.
5. Butyryl-[acp] + Malonyl-[acyl-carrier protein] => 3-Oxohexanoyl-[acp]. Butyryl-[acp] + Malonyl-[acyl-carrier protein] <=> 3-Oxohexanoyl-[acp] + CO2 + Acyl-carrier protein (R04952, EC 2.3.1.179). Catalysed by 3-oxoacyl-[acyl-carrier-protein] synthase II: fabF.
6. 3-Oxohexanoyl-[acp] => (3R)-3-Hydroxyhexanoyl-[acyl-carrier protein]. Reaction R04953.
7. (3R)-3-Hydroxyhexanoyl-[acyl-carrier protein] => trans-Hex-2-enoyl-[acp]. (3R)-3-Hydroxyhexanoyl-[acyl-carrier protein] <=> trans-Hex-2-enoyl-[acp] + H2O (R04954, EC 4.2.1.59). Catalysed by 3-hydroxyacyl-[acyl-carrier-protein] dehydratase: fabZ.
8. trans-Hex-2-enoyl-[acp] => Hexanoyl-[acp]. Hexanoyl-[acp] + NAD+ <=> trans-Hex-2-enoyl-[acp] + NADH + H+ (R04955, EC 1.3.1.9). Catalysed by enoyl-[acyl-carrier protein] reductase I: fabI. Alternatively: Hexanoyl-[acp] + NADP+ <=> trans-Hex-2-enoyl-[acp] + NADPH + H+ (R04956, EC 1.3.1.10). Catalysed by enoyl-[acyl-carrier protein] reductase I: fabI.
9. Hexanoyl-[acp] + Malonyl-[acyl-carrier protein] => 3-Oxooctanoyl-[acp]. Hexanoyl-[acp] + Malonyl-[acyl-carrier protein] <=> 3-Oxooctanoyl-[acp] + CO2 + Acyl-carrier protein (R04957, EC 2.3.1.179). Catalysed by 3-oxoacyl-[acyl-carrier-protein] synthase II: fabF.
10. 3-Oxooctanoyl-[acp] => (3R)-3-Hydroxyoctanoyl-[acyl-carrier protein]. Reaction R04536.
11. (3R)-3-Hydroxyoctanoyl-[acyl-carrier protein] => trans-Oct-2-enoyl-[acp]. (3R)-3-Hydroxyoctanoyl-[acyl-carrier protein] <=> trans-Oct-2-enoyl-[acp] + H2O (R04537, EC 4.2.1.59). Catalysed by 3-hydroxyacyl-[acyl-carrier-protein] dehydratase: fabZ.
12. trans-Oct-2-enoyl-[acp] => Octanoyl-[acp]. Octanoyl-[acp] + NAD+ <=> trans-Oct-2-enoyl-[acp] + NADH + H+ (R04958, EC 1.3.1.9). Catalysed by enoyl-[acyl-carrier protein] reductase I: fabI. Alternatively: Octanoyl-[acp] + NADP+ <=> trans-Oct-2-enoyl-[acp] + NADPH + H+ (R04959, EC 1.3.1.10). Catalysed by enoyl-[acyl-carrier protein] reductase I: fabI.
13. Octanoyl-[acp] + Malonyl-[acyl-carrier protein] => 3-Oxodecanoyl-[acp]. Octanoyl-[acp] + Malonyl-[acyl-carrier protein] <=> 3-Oxodecanoyl-[acp] + CO2 + Acyl-carrier protein (R04960, EC 2.3.1.179). Catalysed by 3-oxoacyl-[acyl-carrier-protein] synthase II: fabF.
14. 3-Oxodecanoyl-[acp] => (3R)-3-Hydroxydecanoyl-[acyl-carrier protein]. Reaction R04534.
15. (3R)-3-Hydroxydecanoyl-[acyl-carrier protein] => trans-Dec-2-enoyl-[acp]. (3R)-3-Hydroxydecanoyl-[acyl-carrier protein] <=> trans-Dec-2-enoyl-[acp] + H2O (R04535, EC 4.2.1.59). Catalysed by 3-hydroxyacyl-[acyl-carrier-protein] dehydratase: fabZ.
16. trans-Dec-2-enoyl-[acp] => Decanoyl-[acp]. Decanoyl-[acp] + NAD+ <=> trans-Dec-2-enoyl-[acp] + NADH + H+ (R04961, EC 1.3.1.9). Catalysed by enoyl-[acyl-carrier protein] reductase I: fabI. Alternatively: Decanoyl-[acp] + NADP+ <=> trans-Dec-2-enoyl-[acp] + NADPH + H+ (R04962, EC 1.3.1.10). Catalysed by enoyl-[acyl-carrier protein] reductase I: fabI.
17. Decanoyl-[acp] + Malonyl-[acyl-carrier protein] => 3-Oxododecanoyl-[acp]. Decanoyl-[acp] + Malonyl-[acyl-carrier protein] <=> 3-Oxododecanoyl-[acp] + CO2 + Acyl-carrier protein (R04963, EC 2.3.1.179). Catalysed by 3-oxoacyl-[acyl-carrier-protein] synthase II: fabF.
18. 3-Oxododecanoyl-[acp] => (3R)-3-Hydroxydodecanoyl-[acyl-carrier protein]. Reaction R04964.
19. (3R)-3-Hydroxydodecanoyl-[acyl-carrier protein] => trans-Dodec-2-enoyl-[acp]. (3R)-3-Hydroxydodecanoyl-[acyl-carrier protein] <=> trans-Dodec-2-enoyl-[acp] + H2O (R04965, EC 4.2.1.59). Catalysed by 3-hydroxyacyl-[acyl-carrier-protein] dehydratase: fabZ.
20. trans-Dodec-2-enoyl-[acp] => Dodecanoyl-[acyl-carrier protein]. Dodecanoyl-[acyl-carrier protein] + NAD+ <=> trans-Dodec-2-enoyl-[acp] + NADH + H+ (R04724, EC 1.3.1.9). Catalysed by enoyl-[acyl-carrier protein] reductase I: fabI. Alternatively: Dodecanoyl-[acyl-carrier protein] + NADP+ <=> trans-Dodec-2-enoyl-[acp] + NADPH + H+ (R04725, EC 1.3.1.10). Catalysed by enoyl-[acyl-carrier protein] reductase I: fabI.
21. Dodecanoyl-[acyl-carrier protein] + Malonyl-[acyl-carrier protein] => 3-Oxotetradecanoyl-[acp]. Dodecanoyl-[acyl-carrier protein] + Malonyl-[acyl-carrier protein] <=> 3-Oxotetradecanoyl-[acp] + CO2 + Acyl-carrier protein (R04726, EC 2.3.1.179). Catalysed by 3-oxoacyl-[acyl-carrier-protein] synthase II: fabF.
22. 3-Oxotetradecanoyl-[acp] => (3R)-3-Hydroxytetradecanoyl-[acyl-carrier protein]. Reaction R04566.
23. (3R)-3-Hydroxytetradecanoyl-[acyl-carrier protein] => trans-Tetradec-2-enoyl-[acp]. (3R)-3-Hydroxytetradecanoyl-[acyl-carrier protein] <=> trans-Tetradec-2-enoyl-[acp] + H2O (R04568, EC 4.2.1.59). Catalysed by 3-hydroxyacyl-[acyl-carrier-protein] dehydratase: fabZ.
24. trans-Tetradec-2-enoyl-[acp] => Tetradecanoyl-[acp]. Tetradecanoyl-[acp] + NAD+ <=> trans-Tetradec-2-enoyl-[acp] + NADH + H+ (R04966, EC 1.3.1.9). Catalysed by enoyl-[acyl-carrier protein] reductase I: fabI. Alternatively: Tetradecanoyl-[acp] + NADP+ <=> trans-Tetradec-2-enoyl-[acp] + NADPH + H+ (R04967, EC 1.3.1.10). Catalysed by enoyl-[acyl-carrier protein] reductase I: fabI.
25. Tetradecanoyl-[acp] + Malonyl-[acyl-carrier protein] => 3-Oxohexadecanoyl-[acp]. Tetradecanoyl-[acp] + Malonyl-[acyl-carrier protein] <=> 3-Oxohexadecanoyl-[acp] + CO2 + Acyl-carrier protein (R04968, EC 2.3.1.179). Catalysed by 3-oxoacyl-[acyl-carrier-protein] synthase II: fabF.
26. 3-Oxohexadecanoyl-[acp] => (3R)-3-Hydroxypalmitoyl-[acyl-carrier protein]. Reaction R04543.
27. (3R)-3-Hydroxypalmitoyl-[acyl-carrier protein] => trans-Hexadec-2-enoyl-[acp]. (3R)-3-Hydroxypalmitoyl-[acyl-carrier protein] <=> trans-Hexadec-2-enoyl-[acp] + H2O (R04544, EC 4.2.1.59). Catalysed by 3-hydroxyacyl-[acyl-carrier-protein] dehydratase: fabZ.
28. trans-Hexadec-2-enoyl-[acp] => Hexadecanoyl-[acp]. Hexadecanoyl-[acp] + NAD+ <=> trans-Hexadec-2-enoyl-[acp] + NADH + H+ (R04969, EC 1.3.1.9). Catalysed by enoyl-[acyl-carrier protein] reductase I: fabI. Alternatively: Hexadecanoyl-[acp] + NADP+ <=> trans-Hexadec-2-enoyl-[acp] + NADPH + H+ (R04970, EC 1.3.1.10). Catalysed by enoyl-[acyl-carrier protein] reductase I: fabI.

Further reactions
Malonyl-CoA => Malonyl-[acyl-carrier protein]. Malonyl-CoA + Acyl-carrier protein <=> CoA + Malonyl-[acyl-carrier protein] (R01626, EC 2.3.1.39). Catalysed by [acyl-carrier-protein] S-malonyltransferase: fabD (AAGW17_02680).
Hexadecanoyl-[acp] => 3-Oxostearoyl-[acp]. Hexadecanoyl-[acp] + Malonyl-[acyl-carrier protein] <=> 3-Oxostearoyl-[acp] + Acyl-carrier protein + CO2 (R07762, EC 2.3.1.179). Catalysed by 3-oxoacyl-[acyl-carrier-protein] synthase II: fabF.
(3R)-3-Hydroxyoctadecanoyl-[acyl-carrier protein] => (2E)-Octadecenoyl-[acp]. (3R)-3-Hydroxyoctadecanoyl-[acyl-carrier protein] <=> (2E)-Octadecenoyl-[acp] + H2O (R07764, EC 2.3.1.-, 4.2.1.-). Catalysed by 3-hydroxyacyl-[acyl-carrier-protein] dehydratase: fabZ.
(2E)-Octadecenoyl-[acp] => Octadecanoyl-[acyl-carrier protein]. (2E)-Octadecenoyl-[acp] + NADH + H+ <=> Octadecanoyl-[acyl-carrier protein] + NAD+ (R07765, EC 1.3.1.9). Catalysed by enoyl-[acyl-carrier protein] reductase I: fabI.

Modules complete in this genome
Fatty acid biosynthesis, elongation (M00083)
